One subsystem of oh2_transposed_filled_constrained (YahyaFarooqi/AntiGEM), a genome-scale metabolic model of Bacillus subtilis subsp. subtilis str. 168: 9 reactions and 13 genes.
The model file names no subsystems; reactions are grouped by the subsystem or pathway that their identifiers have in BiGG, VMH, KEGG or MetaCyc, so a group may be only a fragment of its pathway.

reaction | equation | compartment | EC | gene rule | PMID
Lipoteichoic acid synthesis  n24   linked  glucose substituted | 2400 CDPglycerol + Diglucosyl 1 2 diacylglycerol + 2400 UDPglucose → 2400 CMP + 4800 H+ + Lipoteichoic acid n24 linked glucose substituted + 2400 UDP | cytosol | - | - | -
Lipoteichoic acid synthesis  n24   linked  N acetylglucosamine substituted | 2400 CDPglycerol + Diglucosyl 1 2 diacylglycerol + 2400 UDP-N-acetyl-D-glucosamine → 2400 CMP + 4800 H+ + Lipoteichoic acid n24 linked N acetyl D glucosamine + 2400 UDP | cytosol | - | - | -
Lipoteichoic acid synthesis  n24   linked  unsubstituted | 2400 CDPglycerol + Diglucosyl 1 2 diacylglycerol → 2400 CMP + 2400 H+ + Lipoteichoic acid n24 linked unsubstituted | cytosol | - | - | -
Lipoteichoic acid synthesis  n24   unliked  D alanine substituted | 2400 D-Alanine + 2400 ATP + 2400 CDPglycerol + Diglucosyl 1 2 diacylglycerol + 2400 H2O → 2400 AMP + 2400 CMP + 4800 H+ + Lipoteichoic acid n24 linked D alanine substituted + 2400 Diphosphate | cytosol | - | dltA [BSU38500] and dltB [BSU38510] and dltC [BSU38520] and dltD [BSU38530] | -
Peptidoglycan subunit synthesis | Undecaprenyl-diphospho-N-acetylmuramoyl-(N-acetylglucosamine)-L-ala-D-glu-meso-2,6-diaminopimeloyl-D-ala-D-ala → H+ + Peptidoglycan subunit of Bacillus subtilis + Undecaprenyl diphosphate | cytosol | - | - | -
Glycerol teichoic acid  n45   unlinked  unsubstituted | 45 CDPglycerol + UDP-N-acetyl-D-glucosamine + UDP-N-acetyl-D-mannosamine → 45 CMP + Glycerol teichoic acid n45 unlinked unsubstituted + 46 H+ + UDP + UMP | cytosol | - | tagA [BSU35750] and tagB [BSU35760] and tagF [BSU35720] and tagG [BSU35710] and tagH [BSU35700] and tagO [BSU35530] | -
Minor teichoic acid synthesis  n30 | 30 H2O + 30 UDP N acetyl D galactosamine + 30 UDPglucose → 60 H+ + Minor teichoic acid acetylgalactosamine glucose phosphate n30 + 30 UDP + 30 UMP | cytosol | - | ggaA [BSU35690] and ggaB [BSU35680] | -
Glycerol teichoic acid  n45   unlinked  D ala substituted | 45 D-Alanine + 45 ATP + 45 CDPglycerol + 45 H2O + UDP-N-acetyl-D-glucosamine + UDP-N-acetyl-D-mannosamine → 45 AMP + 45 CMP + Glycerol teichoic acid n45 unlinked D ala substituted + 91 H+ + 45 Diphosphate + UDP + UMP | cytosol | - | dltA [BSU38500] and dltB [BSU38510] and dltC [BSU38520] and dltD [BSU38530] and tagA [BSU35750] and tagB [BSU35760] and tagF [BSU35720] and tagG [BSU35710] and tagH [BSU35700] and tagO [BSU35530] | -
Glycerol teichoic acid  n45   unlinked  glucose substituted | 45 CDPglycerol + H2O + UDP-N-acetyl-D-glucosamine + UDP-N-acetyl-D-mannosamine + 45 UDPglucose → 45 CMP + Glycerol teichoic acid n45 unlinked glucose substituted + 91 H+ + 46 UDP + UMP | cytosol | - | tagA [BSU35750] and tagB [BSU35760] and tagE [BSU35730] and tagF [BSU35720] and tagG [BSU35710] and tagH [BSU35700] and tagO [BSU35530] | -

Subsystem: Cell wall